Achromobacter xylosoxidans GCA_001299175.1 (cristalzucsd/Achromobacter_xylosoxidans): genome-scale metabolic model of Achromobacter xylosoxidans
File GCA_001299175.mat in the GitHub repository cristalzucsd/Achromobacter_xylosoxidans.

The model has 2120 reactions, 1772 metabolites and 1174 genes. Metabolites by compartment: cytoplasm 1013, periplasm 397, extracellular 362.
The model file names no subsystems; reactions are grouped by the subsystem or pathway that their identifiers have in BiGG, VMH, KEGG or MetaCyc, so a group may be only a fragment of its pathway.

Subsystems (reactions, genes):
- Exchange and demand reactions: 356, 0
- Transport, Inner Membrane: 258, 217
- Cofactor and Prosthetic Group Biosynthesis: 191, 155
- Alternate Carbon Metabolism: 166, 148
- Glycerophospholipid metabolism: 159, 31
- Nucleotide Salvage Pathway: 126, 59
- Cell Envelope Biosynthesis: 113, 66
- Transport, Outer Membrane Porin: 92, 38
- Inorganic Ion Transport and Metabolism: 78, 51
- Membrane Lipid Metabolism: 43, 42
- Lipopolysaccharide Biosynthesis / Recycling: 41, 34
- Transport: 40, 3
- Arginine and proline metabolism: 35, 32
- Murein Recycling: 32, 25
- Oxidative Phosphorylation: 30, 71
- Purine and Pyrimidine Biosynthesis: 27, 22
- Transport, Outer Membrane: 27, 13
- Tyrosine, Tryptophan, and Phenylalanine Metabolism: 22, 41
- Glycolysis / Gluconeogenesis: 19, 24
- Threonine and Lysine Metabolism: 19, 23
- Reactions with no subsystem: 19, 9
- Glycine and Serine Metabolism: 18, 31
- Methionine Metabolism: 18, 21
- Valine, leucine, and isoleucine metabolism: 16, 21
- Nitrogen metabolism: 16, 16
- Histidine metabolism: 14, 18
- Murein Biosynthesis: 14, 11
- Cysteine Metabolism: 13, 33
- Citric Acid Cycle: 11, 23
- Pentose phosphate pathway: 11, 11
- Pyruvate metabolism: 10, 13
- Alanine and Aspartate Metabolism: 9, 8
- Anaplerotic Reactions: 8, 12
- Folate Metabolism: 8, 18
- Metabolite Repair: 8, 2
- Methylglyoxal Metabolism: 6, 8
- Glutamate metabolism: 6, 12
- Intracellular demand: 6, 0
- Glyoxylate Metabolism: 5, 5
- Tyrosine metabolism: 4, 4
- Amino Acid Metabolism: 4, 0
- Valine, leucine and isoleucine degradation: 3, 7
- ROS Detoxification: 2, 6
- Alternate Carbon: 2, 1
- Biomass and maintenance functions: 2, 2
- Butanoate metabolism: 1, 2
- Nucleotides and nucleic acids: 1, 1
- Glycine, serine and threonine metabolism: 1, 1
- Alternate Carbon and Nitrogen source, Amines and Polyamines Metabolism: 1, 1
- Sulfite metabolism: 1, 1
- Other Amino Acid Metabolism: 1, 3
- Selenoamino acid metabolism: 1, 1
- Cofactor and Prosthetic Group Metabolism: 1, 7
- Iron uptake and metabolism: 1, 1
- Benzoate degradation: 1, 9
- Glutathione metabolism: 1, 1
- Terpenoid backbone biosynthesis: 1, 1
- Riboflavin metabolism: 1, 1

Biomass reaction E. coli biomass objective function (iML1515) - core - with 75.37 GAM estimate: 0.000714625 10-Formyltetrahydrofolate [cytoplasm] + 0.000714625 Pyridoxal 5'-phosphate [cytoplasm] + 0.000492846 Two disacharide linked murein units, tripeptide crosslinked tetrapeptide (A2pm->D-ala) (middle of chain) [periplasm] + 0.192098 L-Threonine [cytoplasm] + 0.000714625 Reduced glutathione [cytoplasm] + 0.000714625 Thiamine diphosphate [cytoplasm] + 0.000255337 Nickel [cytoplasm] + 0.000546247 Manganese [cytoplasm] + 2.24322e-05 Molybdopterin guanine dinucleotide [cytoplasm] + 0.000714625 Siroheme [cytoplasm] + 0.279582 L-Serine [cytoplasm] + 0.176177 CTP [cytoplasm] + 0.000894083 Acetyl-CoA [cytoplasm] + 0.237993 L-Arginine [cytoplasm] + 0.315858 L-Aspartate [cytoplasm] + 0.00109567 Two linked disacharide tripeptide murein units (uncrosslinked, middle of chain) [periplasm] + 0.000714625 5-Methyltetrahydrofolate [cytoplasm] + 0.00586762 Nicotinamide adenine dinucleotide [cytoplasm] + 0.00685773 Magnesium [cytoplasm] + 0.438244 L-Methionine [cytoplasm] + 0.010287 Ammonium [cytoplasm] + 0.000714625 Chorismate [cytoplasm] + 0.000269566 Zinc [cytoplasm] + 0.000714625 Ubiquinol-8 [cytoplasm] + 0.550902 L-Tyrosine [cytoplasm] + 0.0116256 L-Cysteine [cytoplasm] + 0.000714625 S-Adenosyl-L-methionine [cytoplasm] + 0.280834 L-Tryptophan [cytoplasm] + 0.111063 L-Lysine [cytoplasm] + 75.4606 ATP [cytoplasm] + 0.000714625 5,6,7,8-Tetrahydrofolate [cytoplasm] + 0.0197853 DTTP [cytoplasm] + 0.126409 Phosphatidylethanolamine (dihexadecanoyl, n-C16:0) [periplasm] + 0.0303372 Phosphatidylglycerol (dihexadecanoyl, n-C16:0) [periplasm] + 0.302691 Glycogen [cytoplasm] + 0.0417704 DCTP [cytoplasm] + 0.00842653 Cardiolipin (tetrahexadecanoyl, n-C16:0) [periplasm] + 0.000282021 Cardiolipin (tetraoctadec-11-enoyl, n-C18:1) [periplasm] + 0.00423127 Phosphatidylethanolamine (dioctadec-11-enoyl, n-C18:1) [periplasm] + 1.97629e-05 Co2+ [cytoplasm] + 0.0834495 UTP [cytoplasm] + 0.154303 Potassium [cytoplasm] + 0.00530832 Fe2+ [cytoplasm] + 0.0197611 DATP [cytoplasm] + 0.00143246 Nicotinamide adenine dinucleotide phosphate [cytoplasm] + 0.169985 L-Glutamate [cytoplasm] + 0.385286 L-Isoleucine [cytoplasm] + 0.000714625 Heme O [cytoplasm] + 0.00438347 Two linked disacharide tetrapeptide murein units (uncrosslinked, middle of chain) [periplasm] + 0.0839953 L-Glutamine [cytoplasm] + 0.00101551 Phosphatidylglycerol (dioctadec-11-enoyl, n-C18:1) [periplasm] + 0.00617235 Iron (Fe3+) [cytoplasm] + 2.24322e-05 Molybdopterin cytosine dinucleotide [cytoplasm] + 0.166992 L-Alanine [cytoplasm] + 0.537977 L-Phenylalanine [cytoplasm] + 0.000714625 5,10-Methylenetetrahydrofolate [cytoplasm] + 0.000560476 Copper [cytoplasm] + 0.000176253 Undecaprenyl diphosphate [cytoplasm] + 0.0152015 KDO(2)-lipid IV(A) [extracellular] + 70.457 H2O [cytoplasm] + 0.00411464 Calcium [cytoplasm] + 0.0813022 Glycine [cytoplasm] + 9.93425e-05 Malonyl CoA [cytoplasm] + 0.00443805 Two disacharide linked murein units, tetrapeptide corsslinked tetrapeptide (A2pm->D-ala) (middle of chain) [periplasm] + 0.00411464 Chloride [cytoplasm] + 0.00802618 Phosphatidylethanolamine (dihexadec-9enoyl, n-C16:1) [periplasm] + 0.00822014 L-Histidine [cytoplasm] + 2.05534e-05 [2Fe-2S] iron-sulfur cluster [cytoplasm] + 0.000714625 Riboflavin [cytoplasm] + 0.00192628 Phosphatidylglycerol (dihexadec-9-enoyl, n-C16:1) [periplasm] + 0.00342926 Sulfate [cytoplasm] + 0.106617 Putrescine [cytoplasm] + 0.17603 GTP [cytoplasm] + 6.4092e-06 Biotin [cytoplasm] + 0.000714625 Protoheme [cytoplasm] + 0.00107354 Nicotinamide adenine dinucleotide phosphate - reduced [cytoplasm] + 0.241178 L-Valine [cytoplasm] + 0.319096 L-Proline [cytoplasm] + 5.53361e-06 Molybdate [cytoplasm] + 0.000205534 [4Fe-4S] iron-sulfur cluster [cytoplasm] + 0.000144207 Nicotinamide adenine dinucleotide - reduced [cytoplasm] + 0.00184585 Coenzyme A [cytoplasm] + 0.192098 L-Asparagine [cytoplasm] + 0.315858 L-Leucine [cytoplasm] + 0.00054824 Three disacharide linked murein units (tetrapeptide crosslinked tetrapeptide (A2pm->D-ala) & tetrapeptide corsslinked tetrapeptide (A2pm->D-ala)) (middle of chain) [periplasm] + 0.0417354 DGTP [cytoplasm] + 0.000714625 Flavin adenine dinucleotide oxidized [cytoplasm] + 0.000314051 Succinyl-CoA [cytoplasm] + 0.000535079 Cardiolipin (tetrahexadec-9-enoyl, n-C16:1) [periplasm] => 75.3772 H+ [cytoplasm] + 75.3772 ADP [cytoplasm] + 75.3741 Phosphate [cytoplasm] + 0.642056 Diphosphate [cytoplasm]

Biomass reaction E. coli biomass objective function (iML1515) - WT - with 75.37 GAM estimate: 0.000223 10-Formyltetrahydrofolate [cytoplasm] + 0.000223 Pyridoxal 5'-phosphate [cytoplasm] + 0.000605 Two disacharide linked murein units, tripeptide crosslinked tetrapeptide (A2pm->D-ala) (middle of chain) [periplasm] + 0.246506 L-Threonine [cytoplasm] + 0.000223 Adenosylcobalamin [cytoplasm] + 0.000223 Reduced glutathione [cytoplasm] + 0.000223 Thiamine diphosphate [cytoplasm] + 0.000307 Nickel [cytoplasm] + 0.000658 Manganese [cytoplasm] + 7e-06 Molybdopterin guanine dinucleotide [cytoplasm] + 0.000223 Siroheme [cytoplasm] + 0.209684 L-Serine [cytoplasm] + 0.129799 CTP [cytoplasm] + 0.000279 Acetyl-CoA [cytoplasm] + 0.28742 L-Arginine [cytoplasm] + 0.234232 L-Aspartate [cytoplasm] + 0.001345 Two linked disacharide tripeptide murein units (uncrosslinked, middle of chain) [periplasm] + 0.000223 5-Methyltetrahydrofolate [cytoplasm] + 0.001787 Nicotinamide adenine dinucleotide [cytoplasm] + 0.008253 Magnesium [cytoplasm] + 0.149336 L-Methionine [cytoplasm] + 0.012379 Ammonium [cytoplasm] + 0.000223 Chorismate [cytoplasm] + 0.000324 Zinc [cytoplasm] + 0.000223 Ubiquinol-8 [cytoplasm] + 0.133993 L-Tyrosine [cytoplasm] + 0.088988 L-Cysteine [cytoplasm] + 0.000223 S-Adenosyl-L-methionine [cytoplasm] + 0.055234 L-Tryptophan [cytoplasm] + 0.333448 L-Lysine [cytoplasm] + 75.5522 ATP [cytoplasm] + 0.000223 5,6,7,8-Tetrahydrofolate [cytoplasm] + 0.024805 DTTP [cytoplasm] + 0.044164 Phosphatidylethanolamine (dihexadecanoyl, n-C16:0) [periplasm] + 0.010599 Phosphatidylglycerol (dihexadecanoyl, n-C16:0) [periplasm] + 0.154187 Glycogen [cytoplasm] + 0.025612 DCTP [cytoplasm] + 0.002944 Cardiolipin (tetrahexadecanoyl, n-C16:0) [periplasm] + 0.00118 Cardiolipin (tetraoctadec-11-enoyl, n-C18:1) [periplasm] + 0.008151 Core oligosaccharide lipid A [extracellular] + 0.017704 Phosphatidylethanolamine (dioctadec-11-enoyl, n-C18:1) [periplasm] + 2.4e-05 Co2+ [cytoplasm] + 0.140101 UTP [cytoplasm] + 0.18569 Potassium [cytoplasm] + 0.006388 Fe2+ [cytoplasm] + 0.024805 DATP [cytoplasm] + 0.000112 Nicotinamide adenine dinucleotide phosphate [cytoplasm] + 0.255712 L-Glutamate [cytoplasm] + 0.006744 Spermidine [cytoplasm] + 0.282306 L-Isoleucine [cytoplasm] + 0.000223 Heme O [cytoplasm] + 0.005381 Two linked disacharide tetrapeptide murein units (uncrosslinked, middle of chain) [periplasm] + 0.255712 L-Glutamine [cytoplasm] + 0.004249 Phosphatidylglycerol (dioctadec-11-enoyl, n-C18:1) [periplasm] + 0.007428 Iron (Fe3+) [cytoplasm] + 7e-06 Molybdopterin cytosine dinucleotide [cytoplasm] + 0.499149 L-Alanine [cytoplasm] + 0.180021 L-Phenylalanine [cytoplasm] + 0.000223 5,10-Methylenetetrahydrofolate [cytoplasm] + 0.000223 2-Demethylmenaquinol 8 [cytoplasm] + 0.000674 Copper [cytoplasm] + 3e-06 Lipoate (protein bound) [cytoplasm] + 5.5e-05 Undecaprenyl diphosphate [cytoplasm] + 70.0288 H2O [cytoplasm] + 0.004952 Calcium [cytoplasm] + 0.595297 Glycine [cytoplasm] + 3.1e-05 Malonyl CoA [cytoplasm] + 0.005448 Two disacharide linked murein units, tetrapeptide corsslinked tetrapeptide (A2pm->D-ala) (middle of chain) [periplasm] + 0.000223 Menaquinol 8 [cytoplasm] + 0.004952 Chloride [cytoplasm] + 0.03435 Phosphatidylethanolamine (dihexadec-9enoyl, n-C16:1) [periplasm] + 0.092056 L-Histidine [cytoplasm] + 2.5e-05 [2Fe-2S] iron-sulfur cluster [cytoplasm] + 0.000223 Riboflavin [cytoplasm] + 0.008244 Phosphatidylglycerol (dihexadec-9-enoyl, n-C16:1) [periplasm] + 0.004126 Sulfate [cytoplasm] + 0.03327 Putrescine [cytoplasm] + 0.209121 GTP [cytoplasm] + 2e-06 Biotin [cytoplasm] + 0.000223 Protoheme [cytoplasm] + 0.000335 Nicotinamide adenine dinucleotide phosphate - reduced [cytoplasm] + 0.411184 L-Valine [cytoplasm] + 0.214798 L-Proline [cytoplasm] + 7e-06 Molybdate [cytoplasm] + 0.000248 [4Fe-4S] iron-sulfur cluster [cytoplasm] + 4.5e-05 Nicotinamide adenine dinucleotide - reduced [cytoplasm] + 0.000168 Coenzyme A [cytoplasm] + 0.234232 L-Asparagine [cytoplasm] + 0.437778 L-Leucine [cytoplasm] + 0.000223 Enterochelin [cytoplasm] + 0.000673 Three disacharide linked murein units (tetrapeptide crosslinked tetrapeptide (A2pm->D-ala) & tetrapeptide corsslinked tetrapeptide (A2pm->D-ala)) (middle of chain) [periplasm] + 0.025612 DGTP [cytoplasm] + 0.000223 Flavin adenine dinucleotide oxidized [cytoplasm] + 9.8e-05 Succinyl-CoA [cytoplasm] + 0.00229 Cardiolipin (tetrahexadec-9-enoyl, n-C16:1) [periplasm] => 75.3772 H+ [cytoplasm] + 75.3772 ADP [cytoplasm] + 75.3732 Phosphate [cytoplasm] + 0.749831 Diphosphate [cytoplasm]